Reactions with no subsystem in Escherichia coli str. K-12 substr. MG1655 (part 69 of 91)
Subsystem of iML1515_RBA (SchubertP/DeleteriousGenes), a genome-scale metabolic model of Escherichia coli str. K-12 substr. MG1655. It holds 5462 reactions and 1613 genes.

- 0.001 N-Formylmethionyl-tRNA + 0.851 GTP + 1.278 H2O + 0.044 L-Alanyl-tRNA(Ala) + 0.001 L-Cysteinyl-tRNA(Cys) + 0.014 L-Aspartyl-tRNA(Asp) + 0.02 L-Glutamyl-tRNA(Glu) + 0.012 L-Phenylalanyl-tRNA(Phe) + 0.027 Glycyl-tRNA(Gly) + 0.014 L-Histidyl-tRNA(His) + 0.022 L-Isoleucyl-tRNA(Ile) + 0.016 L-Lysine-tRNA (Lys) + 0.06 L-Leucyl-tRNA(Leu) + 0.007 L-Methionyl-tRNA (Met) + 0.012 L-Asparaginyl-tRNA(Asn) + 0.027 L-Prolyl-tRNA(Pro) + 0.017 L-Glutaminyl-tRNA(Gln) + 0.032 L-Arginyl-tRNA(Arg) + 0.02 L-Seryl-tRNA(Ser) + 0.026 L-Threonyl-tRNA(Thr) + 0.033 L-Valyl-tRNA(Val) + 0.006 L-Tryptophanyl-tRNA(Trp) + 0.015 L-Tyrosyl-tRNA(Tyr) + 0.425 ATP => 0.008 TRNA(Met) + 0.001 L-Methionine + 0.001 Formate + 0.851 GDP + 1.276 Phosphate + 1.702 H+ + 0.044 TRNA(Ala) + 0.001 TRNA(Cys) + 0.014 TRNA(Asp) + 0.02 TRNA (Glu) + 0.012 TRNA(Phe) + 0.027 TRNA(Gly) + 0.014 TRNA(His) + 0.022 TRNA(Ile) + 0.016 TRNA(Lys) + 0.06 TRNA(Leu) + 0.012 TRNA Asn C10H17O10PR2 + 0.027 TRNA(Pro) + 0.017 TRNA(Gln) + 0.032 TRNA(Arg) + 0.02 TRNA(Ser) + 0.026 TRNA(Thr) + 0.033 TRNA(Val) + 0.006 TRNA(Trp) + 0.015 TRNA(Tyr) + 0.425 capacity pm_translation + 0.425 ADP + 0.0425 capacity pm_folding + macromolecule b3633 (P0AC75) in the cytosol. production reaction for b3633 (µmol), no gene assigned.
- macromolecule b3633 (P0AC75) [cytosol] + 188.788 fwd efficiency MOAT2_enzyme [cytosol] => 0.425 compartment density for c [cytosol] + 0.425 compartment density for cell [cell]. MOAT2_enzyme concentration (µmol), encoded by waaA.
- macromolecule b3633 (P0AC75) [cytosol] + 188.788 fwd efficiency MOAT_enzyme [cytosol] => 0.425 compartment density for c [cytosol] + 0.425 compartment density for cell [cell]. MOAT_enzyme concentration (µmol), encoded by waaA.
- 0.001 N-Formylmethionyl-tRNA + 0.319 GTP + 0.48 H2O + 0.019 L-Alanyl-tRNA(Ala) + 0.006 L-Aspartyl-tRNA(Asp) + 0.01 L-Glutamyl-tRNA(Glu) + 0.009 L-Phenylalanyl-tRNA(Phe) + 0.006 Glycyl-tRNA(Gly) + 0.009 L-Histidyl-tRNA(His) + 0.008 L-Isoleucyl-tRNA(Ile) + 0.006 L-Lysine-tRNA (Lys) + 0.015 L-Leucyl-tRNA(Leu) + 0.009 L-Methionyl-tRNA (Met) + 0.006 L-Asparaginyl-tRNA(Asn) + 0.007 L-Prolyl-tRNA(Pro) + 0.008 L-Glutaminyl-tRNA(Gln) + 0.008 L-Arginyl-tRNA(Arg) + 0.009 L-Seryl-tRNA(Ser) + 0.008 L-Threonyl-tRNA(Thr) + 0.013 L-Valyl-tRNA(Val) + 0.001 L-Tryptophanyl-tRNA(Trp) + 0.002 L-Tyrosyl-tRNA(Tyr) + 0.001 Magnesium + 0.159 ATP => 0.01 TRNA(Met) + 0.001 L-Methionine + 0.001 Formate + 0.319 GDP + 0.478 Phosphate + 0.638 H+ + 0.019 TRNA(Ala) + 0.006 TRNA(Asp) + 0.01 TRNA (Glu) + 0.009 TRNA(Phe) + 0.006 TRNA(Gly) + 0.009 TRNA(His) + 0.008 TRNA(Ile) + 0.006 TRNA(Lys) + 0.015 TRNA(Leu) + 0.006 TRNA Asn C10H17O10PR2 + 0.007 TRNA(Pro) + 0.008 TRNA(Gln) + 0.008 TRNA(Arg) + 0.009 TRNA(Ser) + 0.008 TRNA(Thr) + 0.013 TRNA(Val) + 0.001 TRNA(Trp) + 0.002 TRNA(Tyr) + 0.159 capacity pm_translation + 0.159 ADP + 0.0159 capacity pm_folding + macromolecule b3634 (P0A6I6) in the cytosol. production reaction for b3634 (µmol), no gene assigned.
- 6 macromolecule b3634 (P0A6I6) [cytosol] + 9.80756 fwd efficiency PTPATi_enzyme [cytosol] => 0.954 compartment density for c [cytosol] + 0.954 compartment density for cell [cell]. PTPATi_enzyme concentration (µmol), encoded by coaD.
- 0.001 N-Formylmethionyl-tRNA + 0.111 GTP + 0.168 H2O + 0.003 L-Alanyl-tRNA(Ala) + 0.001 L-Aspartyl-tRNA(Asp) + 0.004 L-Glutamyl-tRNA(Glu) + 0.002 L-Phenylalanyl-tRNA(Phe) + 0.003 Glycyl-tRNA(Gly) + 0.002 L-Histidyl-tRNA(His) + 0.004 L-Isoleucyl-tRNA(Ile) + 0.012 L-Lysine-tRNA (Lys) + 0.003 L-Leucyl-tRNA(Leu) + 0.001 L-Methionyl-tRNA (Met) + 0.001 L-Asparaginyl-tRNA(Asn) + 0.002 L-Prolyl-tRNA(Pro) + 0.001 L-Glutaminyl-tRNA(Gln) + 0.003 L-Arginyl-tRNA(Arg) + 0.002 L-Seryl-tRNA(Ser) + 0.005 L-Threonyl-tRNA(Thr) + 0.004 L-Valyl-tRNA(Val) + 0.002 L-Tyrosyl-tRNA(Tyr) + 0.055 ATP => 0.002 TRNA(Met) + 0.001 L-Methionine + 0.001 Formate + 0.111 GDP + 0.166 Phosphate + 0.222 H+ + 0.003 TRNA(Ala) + 0.001 TRNA(Asp) + 0.004 TRNA (Glu) + 0.002 TRNA(Phe) + 0.003 TRNA(Gly) + 0.002 TRNA(His) + 0.004 TRNA(Ile) + 0.012 TRNA(Lys) + 0.003 TRNA(Leu) + 0.001 TRNA Asn C10H17O10PR2 + 0.002 TRNA(Pro) + 0.001 TRNA(Gln) + 0.003 TRNA(Arg) + 0.002 TRNA(Ser) + 0.005 TRNA(Thr) + 0.004 TRNA(Val) + 0.002 TRNA(Tyr) + 0.055 capacity pm_translation + 0.055 ADP + 0.0055 capacity pm_folding + macromolecule b3636 (P0A7N9) in the cytosol. production reaction for b3636 (µmol), no gene assigned.
- 0.001 N-Formylmethionyl-tRNA + 0.157 GTP + 0.237 H2O + 0.005 L-Alanyl-tRNA(Ala) + 0.001 L-Cysteinyl-tRNA(Cys) + 0.002 L-Aspartyl-tRNA(Asp) + 0.004 L-Glutamyl-tRNA(Glu) + 0.003 L-Phenylalanyl-tRNA(Phe) + 0.005 Glycyl-tRNA(Gly) + 0.003 L-Histidyl-tRNA(His) + 0.002 L-Isoleucyl-tRNA(Ile) + 0.007 L-Lysine-tRNA (Lys) + 0.006 L-Leucyl-tRNA(Leu) + 0.002 L-Methionyl-tRNA (Met) + 0.004 L-Asparaginyl-tRNA(Asn) + 0.002 L-Prolyl-tRNA(Pro) + 0.001 L-Glutaminyl-tRNA(Gln) + 0.011 L-Arginyl-tRNA(Arg) + 0.005 L-Seryl-tRNA(Ser) + 0.005 L-Threonyl-tRNA(Thr) + 0.008 L-Valyl-tRNA(Val) + 0.001 L-Tryptophanyl-tRNA(Trp) + 0.001 L-Tyrosyl-tRNA(Tyr) + 0.078 ATP => 0.003 TRNA(Met) + 0.001 L-Methionine + 0.001 Formate + 0.157 GDP + 0.235 Phosphate + 0.314 H+ + 0.005 TRNA(Ala) + 0.001 TRNA(Cys) + 0.002 TRNA(Asp) + 0.004 TRNA (Glu) + 0.003 TRNA(Phe) + 0.005 TRNA(Gly) + 0.003 TRNA(His) + 0.002 TRNA(Ile) + 0.007 TRNA(Lys) + 0.006 TRNA(Leu) + 0.004 TRNA Asn C10H17O10PR2 + 0.002 TRNA(Pro) + 0.001 TRNA(Gln) + 0.011 TRNA(Arg) + 0.005 TRNA(Ser) + 0.005 TRNA(Thr) + 0.008 TRNA(Val) + 0.001 TRNA(Trp) + 0.001 TRNA(Tyr) + 0.078 capacity pm_translation + 0.078 ADP + 0.0078 capacity pm_folding + macromolecule b3637 (P0A7M2) in the cytosol. production reaction for b3637 (µmol), no gene assigned.
- 0.001 N-Formylmethionyl-tRNA + 0.813 GTP + 1.221 H2O + 0.059 L-Alanyl-tRNA(Ala) + 0.004 L-Cysteinyl-tRNA(Cys) + 0.025 L-Aspartyl-tRNA(Asp) + 0.017 L-Glutamyl-tRNA(Glu) + 0.008 L-Phenylalanyl-tRNA(Phe) + 0.027 Glycyl-tRNA(Gly) + 0.007 L-Histidyl-tRNA(His) + 0.022 L-Isoleucyl-tRNA(Ile) + 0.019 L-Lysine-tRNA (Lys) + 0.04 L-Leucyl-tRNA(Leu) + 0.013 L-Methionyl-tRNA (Met) + 0.018 L-Asparaginyl-tRNA(Asn) + 0.024 L-Prolyl-tRNA(Pro) + 0.015 L-Glutaminyl-tRNA(Gln) + 0.023 L-Arginyl-tRNA(Arg) + 0.019 L-Seryl-tRNA(Ser) + 0.019 L-Threonyl-tRNA(Thr) + 0.036 L-Valyl-tRNA(Val) + 0.003 L-Tryptophanyl-tRNA(Trp) + 0.008 L-Tyrosyl-tRNA(Tyr) + 0.001 Magnesium + 0.001 FMN + 0.406 ATP => 0.014 TRNA(Met) + 0.001 L-Methionine + 0.001 Formate + 0.813 GDP + 1.219 Phosphate + 1.626 H+ + 0.059 TRNA(Ala) + 0.004 TRNA(Cys) + 0.025 TRNA(Asp) + 0.017 TRNA (Glu) + 0.008 TRNA(Phe) + 0.027 TRNA(Gly) + 0.007 TRNA(His) + 0.022 TRNA(Ile) + 0.019 TRNA(Lys) + 0.04 TRNA(Leu) + 0.018 TRNA Asn C10H17O10PR2 + 0.024 TRNA(Pro) + 0.015 TRNA(Gln) + 0.023 TRNA(Arg) + 0.019 TRNA(Ser) + 0.019 TRNA(Thr) + 0.036 TRNA(Val) + 0.003 TRNA(Trp) + 0.008 TRNA(Tyr) + 0.406 capacity pm_translation + 0.406 ADP + 0.0406 capacity pm_folding + macromolecule b3639 (P0ABQ0) in the cytosol. production reaction for b3639 (µmol), no gene assigned.
- 12 macromolecule b3639 (P0ABQ0) [cytosol] + 9.58491 fwd efficiency PPCDC_enzyme [cytosol] => 4.872 compartment density for c [cytosol] + 4.872 compartment density for cell [cell]. PPCDC_enzyme concentration (µmol), encoded by dfp.
- 12 macromolecule b3639 (P0ABQ0) [cytosol] + 9.58491 fwd efficiency PPNCL2_enzyme [cytosol] => 4.872 compartment density for c [cytosol] + 4.872 compartment density for cell [cell]. PPNCL2_enzyme concentration (µmol), encoded by dfp.
- 0.001 N-Formylmethionyl-tRNA + 0.305 GTP + 0.459 H2O + 0.012 L-Alanyl-tRNA(Ala) + 0.001 L-Cysteinyl-tRNA(Cys) + 0.012 L-Aspartyl-tRNA(Asp) + 0.006 L-Glutamyl-tRNA(Glu) + 0.006 L-Phenylalanyl-tRNA(Phe) + 0.018 Glycyl-tRNA(Gly) + 0.004 L-Histidyl-tRNA(His) + 0.01 L-Isoleucyl-tRNA(Ile) + 0.005 L-Lysine-tRNA (Lys) + 0.016 L-Leucyl-tRNA(Leu) + 0.006 L-Methionyl-tRNA (Met) + 0.004 L-Asparaginyl-tRNA(Asn) + 0.009 L-Prolyl-tRNA(Pro) + 0.007 L-Glutaminyl-tRNA(Gln) + 0.007 L-Arginyl-tRNA(Arg) + 0.008 L-Seryl-tRNA(Ser) + 0.007 L-Threonyl-tRNA(Thr) + 0.011 L-Valyl-tRNA(Val) + 0.001 L-Tryptophanyl-tRNA(Trp) + 0.002 L-Tyrosyl-tRNA(Tyr) + 0.001 Magnesium + 0.152 ATP => 0.007 TRNA(Met) + 0.001 L-Methionine + 0.001 Formate + 0.305 GDP + 0.457 Phosphate + 0.61 H+ + 0.012 TRNA(Ala) + 0.001 TRNA(Cys) + 0.012 TRNA(Asp) + 0.006 TRNA (Glu) + 0.006 TRNA(Phe) + 0.018 TRNA(Gly) + 0.004 TRNA(His) + 0.01 TRNA(Ile) + 0.005 TRNA(Lys) + 0.016 TRNA(Leu) + 0.004 TRNA Asn C10H17O10PR2 + 0.009 TRNA(Pro) + 0.007 TRNA(Gln) + 0.007 TRNA(Arg) + 0.008 TRNA(Ser) + 0.007 TRNA(Thr) + 0.011 TRNA(Val) + 0.001 TRNA(Trp) + 0.002 TRNA(Tyr) + 0.152 capacity pm_translation + 0.152 ADP + 0.0152 capacity pm_folding + macromolecule b3640 (P06968) in the cytosol. production reaction for b3640 (µmol), no gene assigned.
- 3 macromolecule b3640 (P06968) [cytosol] + 3.74064 fwd efficiency DUTPDP_iso2_enzyme [cytosol] => 0.456 compartment density for c [cytosol] + 0.456 compartment density for cell [cell]. DUTPDP_iso2_enzyme concentration (µmol), encoded by dut.
- 0.001 N-Formylmethionyl-tRNA + 0.427 GTP + 0.642 H2O + 0.023 L-Alanyl-tRNA(Ala) + 0.002 L-Cysteinyl-tRNA(Cys) + 0.011 L-Aspartyl-tRNA(Asp) + 0.019 L-Glutamyl-tRNA(Glu) + 0.012 L-Phenylalanyl-tRNA(Phe) + 0.019 Glycyl-tRNA(Gly) + 0.004 L-Histidyl-tRNA(His) + 0.015 L-Isoleucyl-tRNA(Ile) + 0.012 L-Lysine-tRNA (Lys) + 0.023 L-Leucyl-tRNA(Leu) + 0.004 L-Methionyl-tRNA (Met) + 0.006 L-Asparaginyl-tRNA(Asn) + 0.006 L-Prolyl-tRNA(Pro) + 0.007 L-Glutaminyl-tRNA(Gln) + 0.012 L-Arginyl-tRNA(Arg) + 0.009 L-Seryl-tRNA(Ser) + 0.009 L-Threonyl-tRNA(Thr) + 0.012 L-Valyl-tRNA(Val) + 0.008 L-Tyrosyl-tRNA(Tyr) + 0.001 Magnesium + 0.213 ATP => 0.005 TRNA(Met) + 0.001 L-Methionine + 0.001 Formate + 0.427 GDP + 0.64 Phosphate + 0.854 H+ + 0.023 TRNA(Ala) + 0.002 TRNA(Cys) + 0.011 TRNA(Asp) + 0.019 TRNA (Glu) + 0.012 TRNA(Phe) + 0.019 TRNA(Gly) + 0.004 TRNA(His) + 0.015 TRNA(Ile) + 0.012 TRNA(Lys) + 0.023 TRNA(Leu) + 0.006 TRNA Asn C10H17O10PR2 + 0.006 TRNA(Pro) + 0.007 TRNA(Gln) + 0.012 TRNA(Arg) + 0.009 TRNA(Ser) + 0.009 TRNA(Thr) + 0.012 TRNA(Val) + 0.008 TRNA(Tyr) + 0.213 capacity pm_translation + 0.213 ADP + 0.0213 capacity pm_folding + macromolecule b3642 (P0A7E3) in the cytosol. production reaction for b3642 (µmol), no gene assigned.
- 2 macromolecule b3642 (P0A7E3) [cytosol] + 199.685 fwd efficiency ORPT_enzyme [cytosol] + 4437.43 rev efficiency ORPT_enzyme [cytosol] => 0.426 compartment density for c [cytosol] + 0.426 compartment density for cell [cell]. ORPT_enzyme concentration (µmol), encoded by pyrE.
- 0.001 N-Formylmethionyl-tRNA + 0.415 GTP + 0.624 H2O + 0.019 L-Alanyl-tRNA(Ala) + 0.015 L-Aspartyl-tRNA(Asp) + 0.014 L-Glutamyl-tRNA(Glu) + 0.008 L-Phenylalanyl-tRNA(Phe) + 0.011 Glycyl-tRNA(Gly) + 0.008 L-Histidyl-tRNA(His) + 0.014 L-Isoleucyl-tRNA(Ile) + 0.009 L-Lysine-tRNA (Lys) + 0.018 L-Leucyl-tRNA(Leu) + 0.006 L-Methionyl-tRNA (Met) + 0.003 L-Asparaginyl-tRNA(Asn) + 0.007 L-Prolyl-tRNA(Pro) + 0.014 L-Glutaminyl-tRNA(Gln) + 0.016 L-Arginyl-tRNA(Arg) + 0.014 L-Seryl-tRNA(Ser) + 0.01 L-Threonyl-tRNA(Thr) + 0.012 L-Valyl-tRNA(Val) + 0.001 L-Tryptophanyl-tRNA(Trp) + 0.008 L-Tyrosyl-tRNA(Tyr) + 0.207 ATP => 0.007 TRNA(Met) + 0.001 L-Methionine + 0.001 Formate + 0.415 GDP + 0.622 Phosphate + 0.83 H+ + 0.019 TRNA(Ala) + 0.015 TRNA(Asp) + 0.014 TRNA (Glu) + 0.008 TRNA(Phe) + 0.011 TRNA(Gly) + 0.008 TRNA(His) + 0.014 TRNA(Ile) + 0.009 TRNA(Lys) + 0.018 TRNA(Leu) + 0.003 TRNA Asn C10H17O10PR2 + 0.007 TRNA(Pro) + 0.014 TRNA(Gln) + 0.016 TRNA(Arg) + 0.014 TRNA(Ser) + 0.01 TRNA(Thr) + 0.012 TRNA(Val) + 0.001 TRNA(Trp) + 0.008 TRNA(Tyr) + 0.207 capacity pm_translation + 0.207 ADP + 0.0207 capacity pm_folding + macromolecule b3648 (P60546) in the cytosol. production reaction for b3648 (µmol), no gene assigned.
- 2 macromolecule b3648 (P60546) [cytosol] + 166.195 fwd efficiency GK1_enzyme [cytosol] + 149.575 rev efficiency GK1_enzyme [cytosol] => 0.414 compartment density for c [cytosol] + 0.414 compartment density for cell [cell]. GK1_enzyme concentration (µmol), encoded by gmk.
- 2 macromolecule b3648 (P60546) [cytosol] + 45.4608 fwd efficiency DGK1_enzyme [cytosol] + 45.4608 rev efficiency DGK1_enzyme [cytosol] => 0.414 compartment density for c [cytosol] + 0.414 compartment density for cell [cell]. DGK1_enzyme concentration (µmol), encoded by gmk.
- 0.001 N-Formylmethionyl-tRNA + 1.405 GTP + 2.109 H2O + 0.061 L-Alanyl-tRNA(Ala) + 0.008 L-Cysteinyl-tRNA(Cys) + 0.034 L-Aspartyl-tRNA(Asp) + 0.051 L-Glutamyl-tRNA(Glu) + 0.018 L-Phenylalanyl-tRNA(Phe) + 0.04 Glycyl-tRNA(Gly) + 0.025 L-Histidyl-tRNA(His) + 0.053 L-Isoleucyl-tRNA(Ile) + 0.041 L-Lysine-tRNA (Lys) + 0.063 L-Leucyl-tRNA(Leu) + 0.023 L-Methionyl-tRNA (Met) + 0.024 L-Asparaginyl-tRNA(Asn) + 0.032 L-Prolyl-tRNA(Pro) + 0.033 L-Glutaminyl-tRNA(Gln) + 0.053 L-Arginyl-tRNA(Arg) + 0.037 L-Seryl-tRNA(Ser) + 0.034 L-Threonyl-tRNA(Thr) + 0.046 L-Valyl-tRNA(Val) + 0.004 L-Tryptophanyl-tRNA(Trp) + 0.022 L-Tyrosyl-tRNA(Tyr) + 0.001 Manganese + 0.702 ATP => 0.024 TRNA(Met) + 0.001 L-Methionine + 0.001 Formate + 1.405 GDP + 2.107 Phosphate + 2.81 H+ + 0.061 TRNA(Ala) + 0.008 TRNA(Cys) + 0.034 TRNA(Asp) + 0.051 TRNA (Glu) + 0.018 TRNA(Phe) + 0.04 TRNA(Gly) + 0.025 TRNA(His) + 0.053 TRNA(Ile) + 0.041 TRNA(Lys) + 0.063 TRNA(Leu) + 0.024 TRNA Asn C10H17O10PR2 + 0.032 TRNA(Pro) + 0.033 TRNA(Gln) + 0.053 TRNA(Arg) + 0.037 TRNA(Ser) + 0.034 TRNA(Thr) + 0.046 TRNA(Val) + 0.004 TRNA(Trp) + 0.022 TRNA(Tyr) + 0.702 capacity pm_translation + 0.702 ADP + 0.0702 capacity pm_folding + macromolecule b3650 (P0AG24) in the cytosol. production reaction for b3650 (µmol), no gene assigned.
- macromolecule b3650 (P0AG24) [cytosol] + 17.028 fwd efficiency GDPTPDP_enzyme [cytosol] => 0.702 compartment density for c [cytosol] + 0.702 compartment density for cell [cell]. GDPTPDP_enzyme concentration (µmol), encoded by spoT.
- macromolecule b3650 (P0AG24) [cytosol] + 8.60112 fwd efficiency GDPDPK_iso2_enzyme [cytosol] => 0.702 compartment density for c [cytosol] + 0.702 compartment density for cell [cell]. GDPDPK_iso2_enzyme concentration (µmol), encoded by spoT.
- macromolecule b3650 (P0AG24) [cytosol] + 17.028 fwd efficiency PPGPPDP_enzyme [cytosol] => 0.702 compartment density for c [cytosol] + 0.702 compartment density for cell [cell]. PPGPPDP_enzyme concentration (µmol), encoded by spoT.
- 0.001 N-Formylmethionyl-tRNA [cytosol] + 0.803 GTP [cytosol] + 1.206 H2O [cytosol] + 0.047 L-Alanyl-tRNA(Ala) [cytosol] + 0.004 L-Cysteinyl-tRNA(Cys) [cytosol] + 0.009 L-Aspartyl-tRNA(Asp) [cytosol] + 0.011 L-Glutamyl-tRNA(Glu) [cytosol] + 0.024 L-Phenylalanyl-tRNA(Phe) [cytosol] + 0.041 Glycyl-tRNA(Gly) [cytosol] + 0.006 L-Histidyl-tRNA(His) [cytosol] + 0.028 L-Isoleucyl-tRNA(Ile) [cytosol] + 0.012 L-Lysine-tRNA (Lys) [cytosol] + 0.065 L-Leucyl-tRNA(Leu) [cytosol] + 0.02 L-Methionyl-tRNA (Met) [cytosol] + 0.011 L-Asparaginyl-tRNA(Asn) [cytosol] + 0.015 L-Prolyl-tRNA(Pro) [cytosol] + 0.005 L-Glutaminyl-tRNA(Gln) [cytosol] + 0.011 L-Arginyl-tRNA(Arg) [cytosol] + 0.018 L-Seryl-tRNA(Ser) [cytosol] + 0.024 L-Threonyl-tRNA(Thr) [cytosol] + 0.039 L-Valyl-tRNA(Val) [cytosol] + 0.004 L-Tryptophanyl-tRNA(Trp) [cytosol] + 0.007 L-Tyrosyl-tRNA(Tyr) [cytosol] + 0.401 ATP [cytosol] => 0.021 TRNA(Met) [cytosol] + 0.001 L-Methionine [cytosol] + 0.001 Formate [cytosol] + 0.803 GDP [cytosol] + 1.204 Phosphate [cytosol] + 1.606 H+ [cytosol] + 0.047 TRNA(Ala) [cytosol] + 0.004 TRNA(Cys) [cytosol] + 0.009 TRNA(Asp) [cytosol] + 0.011 TRNA (Glu) [cytosol] + 0.024 TRNA(Phe) [cytosol] + 0.041 TRNA(Gly) [cytosol] + 0.006 TRNA(His) [cytosol] + 0.028 TRNA(Ile) [cytosol] + 0.012 TRNA(Lys) [cytosol] + 0.065 TRNA(Leu) [cytosol] + 0.011 TRNA Asn C10H17O10PR2 [cytosol] + 0.015 TRNA(Pro) [cytosol] + 0.005 TRNA(Gln) [cytosol] + 0.011 TRNA(Arg) [cytosol] + 0.018 TRNA(Ser) [cytosol] + 0.024 TRNA(Thr) [cytosol] + 0.039 TRNA(Val) [cytosol] + 0.004 TRNA(Trp) [cytosol] + 0.007 TRNA(Tyr) [cytosol] + 0.401 capacity pm_translation [cytosol] + 0.401 ADP [cytosol] + 0.0401 capacity pm_folding [cytosol] + macromolecule b3653 (P0AER8) [inner membrane]. production reaction for b3653 (µmol), no gene assigned.
- macromolecule b3653 (P0AER8) [inner membrane] + 15.84 fwd efficiency GLUt4pp_enzyme [cytosol] => 0.401 compartment density for im [inner membrane] + 0.401 compartment density for cell [cell]. GLUt4pp_enzyme concentration (µmol), encoded by gltS.
- 0.001 N-Formylmethionyl-tRNA [cytosol] + 0.927 GTP [cytosol] + 1.392 H2O [cytosol] + 0.046 L-Alanyl-tRNA(Ala) [cytosol] + 0.004 L-Cysteinyl-tRNA(Cys) [cytosol] + 0.006 L-Aspartyl-tRNA(Asp) [cytosol] + 0.015 L-Glutamyl-tRNA(Glu) [cytosol] + 0.019 L-Phenylalanyl-tRNA(Phe) [cytosol] + 0.043 Glycyl-tRNA(Gly) [cytosol] + 0.004 L-Histidyl-tRNA(His) [cytosol] + 0.038 L-Isoleucyl-tRNA(Ile) [cytosol] + 0.007 L-Lysine-tRNA (Lys) [cytosol] + 0.068 L-Leucyl-tRNA(Leu) [cytosol] + 0.02 L-Methionyl-tRNA (Met) [cytosol] + 0.017 L-Asparaginyl-tRNA(Asn) [cytosol] + 0.028 L-Prolyl-tRNA(Pro) [cytosol] + 0.021 L-Glutaminyl-tRNA(Gln) [cytosol] + 0.014 L-Arginyl-tRNA(Arg) [cytosol] + 0.035 L-Seryl-tRNA(Ser) [cytosol] + 0.025 L-Threonyl-tRNA(Thr) [cytosol] + 0.041 L-Valyl-tRNA(Val) [cytosol] + 0.004 L-Tryptophanyl-tRNA(Trp) [cytosol] + 0.008 L-Tyrosyl-tRNA(Tyr) [cytosol] + 0.463 ATP [cytosol] => 0.021 TRNA(Met) [cytosol] + 0.001 L-Methionine [cytosol] + 0.001 Formate [cytosol] + 0.927 GDP [cytosol] + 1.39 Phosphate [cytosol] + 1.854 H+ [cytosol] + 0.046 TRNA(Ala) [cytosol] + 0.004 TRNA(Cys) [cytosol] + 0.006 TRNA(Asp) [cytosol] + 0.015 TRNA (Glu) [cytosol] + 0.019 TRNA(Phe) [cytosol] + 0.043 TRNA(Gly) [cytosol] + 0.004 TRNA(His) [cytosol] + 0.038 TRNA(Ile) [cytosol] + 0.007 TRNA(Lys) [cytosol] + 0.068 TRNA(Leu) [cytosol] + 0.017 TRNA Asn C10H17O10PR2 [cytosol] + 0.028 TRNA(Pro) [cytosol] + 0.021 TRNA(Gln) [cytosol] + 0.014 TRNA(Arg) [cytosol] + 0.035 TRNA(Ser) [cytosol] + 0.025 TRNA(Thr) [cytosol] + 0.041 TRNA(Val) [cytosol] + 0.004 TRNA(Trp) [cytosol] + 0.008 TRNA(Tyr) [cytosol] + 0.463 capacity pm_translation [cytosol] + 0.463 ADP [cytosol] + 0.0463 capacity pm_folding [cytosol] + macromolecule b3654 (P0AGM9) [inner membrane]. production reaction for b3654 (µmol), no gene assigned.
- macromolecule b3654 (P0AGM9) [inner membrane] + 15.84 fwd efficiency ADEt2rpp_iso1_enzyme [cytosol] + 15.84 rev efficiency ADEt2rpp_iso1_enzyme [cytosol] => 0.463 compartment density for im [inner membrane] + 0.463 compartment density for cell [cell]. ADEt2rpp_iso1_enzyme concentration (µmol), encoded by xanP.
- macromolecule b3654 (P0AGM9) [inner membrane] + 15.84 fwd efficiency XANt2pp_iso3_enzyme [cytosol] => 0.463 compartment density for im [inner membrane] + 0.463 compartment density for cell [cell]. XANt2pp_iso3_enzyme concentration (µmol), encoded by xanP.
- macromolecule b3654 (P0AGM9) [inner membrane] + 15.84 fwd efficiency GUAt2pp_enzyme [cytosol] => 0.463 compartment density for im [inner membrane] + 0.463 compartment density for cell [cell]. GUAt2pp_enzyme concentration (µmol), encoded by xanP.
- 0.001 N-Formylmethionyl-tRNA + 1.545 GTP + 2.319 H2O + 0.048 L-Alanyl-tRNA(Ala) + 0.013 L-Cysteinyl-tRNA(Cys) + 0.047 L-Aspartyl-tRNA(Asp) + 0.047 L-Glutamyl-tRNA(Glu) + 0.044 L-Phenylalanyl-tRNA(Phe) + 0.065 Glycyl-tRNA(Gly) + 0.02 L-Histidyl-tRNA(His) + 0.023 L-Isoleucyl-tRNA(Ile) + 0.033 L-Lysine-tRNA (Lys) + 0.065 L-Leucyl-tRNA(Leu) + 0.019 L-Methionyl-tRNA (Met) + 0.041 L-Asparaginyl-tRNA(Asn) + 0.038 L-Prolyl-tRNA(Pro) + 0.034 L-Glutaminyl-tRNA(Gln) + 0.041 L-Arginyl-tRNA(Arg) + 0.037 L-Seryl-tRNA(Ser) + 0.042 L-Threonyl-tRNA(Thr) + 0.058 L-Valyl-tRNA(Val) + 0.025 L-Tryptophanyl-tRNA(Trp) + 0.032 L-Tyrosyl-tRNA(Tyr) + 0.772 ATP => 0.02 TRNA(Met) + 0.001 L-Methionine + 0.001 Formate + 1.545 GDP + 2.317 Phosphate + 3.09 H+ + 0.048 TRNA(Ala) + 0.013 TRNA(Cys) + 0.047 TRNA(Asp) + 0.047 TRNA (Glu) + 0.044 TRNA(Phe) + 0.065 TRNA(Gly) + 0.02 TRNA(His) + 0.023 TRNA(Ile) + 0.033 TRNA(Lys) + 0.065 TRNA(Leu) + 0.041 TRNA Asn C10H17O10PR2 + 0.038 TRNA(Pro) + 0.034 TRNA(Gln) + 0.041 TRNA(Arg) + 0.037 TRNA(Ser) + 0.042 TRNA(Thr) + 0.058 TRNA(Val) + 0.025 TRNA(Trp) + 0.032 TRNA(Tyr) + 0.772 capacity pm_translation + 0.772 ADP + 0.0772 capacity pm_folding + macromolecule b3656 (P31434) in the cytosol. production reaction for b3656 (µmol), no gene assigned.
- 6 macromolecule b3656 (P31434) [cytosol] + 697.309 fwd efficiency XYHDL_enzyme [cytosol] => 4.632 compartment density for c [cytosol] + 4.632 compartment density for cell [cell]. XYHDL_enzyme concentration (µmol), encoded by yicI.
- 0.001 N-Formylmethionyl-tRNA [cytosol] + 0.793 GTP [cytosol] + 1.191 H2O [cytosol] + 0.05 L-Alanyl-tRNA(Ala) [cytosol] + 0.006 L-Cysteinyl-tRNA(Cys) [cytosol] + 0.007 L-Aspartyl-tRNA(Asp) [cytosol] + 0.007 L-Glutamyl-tRNA(Glu) [cytosol] + 0.026 L-Phenylalanyl-tRNA(Phe) [cytosol] + 0.033 Glycyl-tRNA(Gly) [cytosol] + 0.001 L-Histidyl-tRNA(His) [cytosol] + 0.031 L-Isoleucyl-tRNA(Ile) [cytosol] + 0.011 L-Lysine-tRNA (Lys) [cytosol] + 0.057 L-Leucyl-tRNA(Leu) [cytosol] + 0.013 L-Methionyl-tRNA (Met) [cytosol] + 0.009 L-Asparaginyl-tRNA(Asn) [cytosol] + 0.015 L-Prolyl-tRNA(Pro) [cytosol] + 0.011 L-Glutaminyl-tRNA(Gln) [cytosol] + 0.013 L-Arginyl-tRNA(Arg) [cytosol] + 0.034 L-Seryl-tRNA(Ser) [cytosol] + 0.024 L-Threonyl-tRNA(Thr) [cytosol] + 0.036 L-Valyl-tRNA(Val) [cytosol] + 0.008 L-Tryptophanyl-tRNA(Trp) [cytosol] + 0.004 L-Tyrosyl-tRNA(Tyr) [cytosol] + 0.396 ATP [cytosol] => 0.014 TRNA(Met) [cytosol] + 0.001 L-Methionine [cytosol] + 0.001 Formate [cytosol] + 0.793 GDP [cytosol] + 1.189 Phosphate [cytosol] + 1.586 H+ [cytosol] + 0.05 TRNA(Ala) [cytosol] + 0.006 TRNA(Cys) [cytosol] + 0.007 TRNA(Asp) [cytosol] + 0.007 TRNA (Glu) [cytosol] + 0.026 TRNA(Phe) [cytosol] + 0.033 TRNA(Gly) [cytosol] + 0.001 TRNA(His) [cytosol] + 0.031 TRNA(Ile) [cytosol] + 0.011 TRNA(Lys) [cytosol] + 0.057 TRNA(Leu) [cytosol] + 0.009 TRNA Asn C10H17O10PR2 [cytosol] + 0.015 TRNA(Pro) [cytosol] + 0.011 TRNA(Gln) [cytosol] + 0.013 TRNA(Arg) [cytosol] + 0.034 TRNA(Ser) [cytosol] + 0.024 TRNA(Thr) [cytosol] + 0.036 TRNA(Val) [cytosol] + 0.008 TRNA(Trp) [cytosol] + 0.004 TRNA(Tyr) [cytosol] + 0.396 capacity pm_translation [cytosol] + 0.396 ADP [cytosol] + 0.0396 capacity pm_folding [cytosol] + macromolecule b3662 (P0ADL1) [inner membrane]. production reaction for b3662 (µmol), no gene assigned.
- macromolecule b3662 (P0ADL1) [inner membrane] + 15.84 fwd efficiency INSt3pp_enzyme [cytosol] => 0.396 compartment density for im [inner membrane] + 0.396 compartment density for cell [cell]. INSt3pp_enzyme concentration (µmol), encoded by nepI.
- macromolecule b3662 (P0ADL1) [inner membrane] + 15.84 fwd efficiency GSNt3pp_enzyme [cytosol] => 0.396 compartment density for im [inner membrane] + 0.396 compartment density for cell [cell]. GSNt3pp_enzyme concentration (µmol), encoded by nepI.
- 0.001 N-Formylmethionyl-tRNA [cytosol] + 0.889 GTP [cytosol] + 1.335 H2O [cytosol] + 0.037 L-Alanyl-tRNA(Ala) [cytosol] + 0.006 L-Cysteinyl-tRNA(Cys) [cytosol] + 0.016 L-Aspartyl-tRNA(Asp) [cytosol] + 0.007 L-Glutamyl-tRNA(Glu) [cytosol] + 0.033 L-Phenylalanyl-tRNA(Phe) [cytosol] + 0.047 Glycyl-tRNA(Gly) [cytosol] + 0.005 L-Histidyl-tRNA(His) [cytosol] + 0.04 L-Isoleucyl-tRNA(Ile) [cytosol] + 0.009 L-Lysine-tRNA (Lys) [cytosol] + 0.049 L-Leucyl-tRNA(Leu) [cytosol] + 0.02 L-Methionyl-tRNA (Met) [cytosol] + 0.016 L-Asparaginyl-tRNA(Asn) [cytosol] + 0.014 L-Prolyl-tRNA(Pro) [cytosol] + 0.004 L-Glutaminyl-tRNA(Gln) [cytosol] + 0.01 L-Arginyl-tRNA(Arg) [cytosol] + 0.034 L-Seryl-tRNA(Ser) [cytosol] + 0.033 L-Threonyl-tRNA(Thr) [cytosol] + 0.051 L-Valyl-tRNA(Val) [cytosol] + 0.005 L-Tryptophanyl-tRNA(Trp) [cytosol] + 0.008 L-Tyrosyl-tRNA(Tyr) [cytosol] + 0.444 ATP [cytosol] => 0.021 TRNA(Met) [cytosol] + 0.001 L-Methionine [cytosol] + 0.001 Formate [cytosol] + 0.889 GDP [cytosol] + 1.333 Phosphate [cytosol] + 1.778 H+ [cytosol] + 0.037 TRNA(Ala) [cytosol] + 0.006 TRNA(Cys) [cytosol] + 0.016 TRNA(Asp) [cytosol] + 0.007 TRNA (Glu) [cytosol] + 0.033 TRNA(Phe) [cytosol] + 0.047 TRNA(Gly) [cytosol] + 0.005 TRNA(His) [cytosol] + 0.04 TRNA(Ile) [cytosol] + 0.009 TRNA(Lys) [cytosol] + 0.049 TRNA(Leu) [cytosol] + 0.016 TRNA Asn C10H17O10PR2 [cytosol] + 0.014 TRNA(Pro) [cytosol] + 0.004 TRNA(Gln) [cytosol] + 0.01 TRNA(Arg) [cytosol] + 0.034 TRNA(Ser) [cytosol] + 0.033 TRNA(Thr) [cytosol] + 0.051 TRNA(Val) [cytosol] + 0.005 TRNA(Trp) [cytosol] + 0.008 TRNA(Tyr) [cytosol] + 0.444 capacity pm_translation [cytosol] + 0.444 ADP [cytosol] + 0.0444 capacity pm_folding [cytosol] + macromolecule b3664 (P31440) [inner membrane]. production reaction for b3664 (µmol), no gene assigned.
- macromolecule b3664 (P31440) [inner membrane] + 15.84 fwd efficiency ADEt2rpp_iso2_enzyme [cytosol] + 15.84 rev efficiency ADEt2rpp_iso2_enzyme [cytosol] => 0.444 compartment density for im [inner membrane] + 0.444 compartment density for cell [cell]. ADEt2rpp_iso2_enzyme concentration (µmol), encoded by adeQ.
- 0.001 N-Formylmethionyl-tRNA + 1.177 GTP + 1.767 H2O + 0.065 L-Alanyl-tRNA(Ala) + 0.011 L-Cysteinyl-tRNA(Cys) + 0.031 L-Aspartyl-tRNA(Asp) + 0.037 L-Glutamyl-tRNA(Glu) + 0.019 L-Phenylalanyl-tRNA(Phe) + 0.048 Glycyl-tRNA(Gly) + 0.022 L-Histidyl-tRNA(His) + 0.038 L-Isoleucyl-tRNA(Ile) + 0.012 L-Lysine-tRNA (Lys) + 0.062 L-Leucyl-tRNA(Leu) + 0.013 L-Methionyl-tRNA (Met) + 0.025 L-Asparaginyl-tRNA(Asn) + 0.028 L-Prolyl-tRNA(Pro) + 0.03 L-Glutaminyl-tRNA(Gln) + 0.03 L-Arginyl-tRNA(Arg) + 0.035 L-Seryl-tRNA(Ser) + 0.026 L-Threonyl-tRNA(Thr) + 0.039 L-Valyl-tRNA(Val) + 0.004 L-Tryptophanyl-tRNA(Trp) + 0.013 L-Tyrosyl-tRNA(Tyr) + 0.001 Manganese + 0.588 ATP => 0.014 TRNA(Met) + 0.001 L-Methionine + 0.001 Formate + 1.177 GDP + 1.765 Phosphate + 2.354 H+ + 0.065 TRNA(Ala) + 0.011 TRNA(Cys) + 0.031 TRNA(Asp) + 0.037 TRNA (Glu) + 0.019 TRNA(Phe) + 0.048 TRNA(Gly) + 0.022 TRNA(His) + 0.038 TRNA(Ile) + 0.012 TRNA(Lys) + 0.062 TRNA(Leu) + 0.025 TRNA Asn C10H17O10PR2 + 0.028 TRNA(Pro) + 0.03 TRNA(Gln) + 0.03 TRNA(Arg) + 0.035 TRNA(Ser) + 0.026 TRNA(Thr) + 0.039 TRNA(Val) + 0.004 TRNA(Trp) + 0.013 TRNA(Tyr) + 0.588 capacity pm_translation + 0.588 ADP + 0.0588 capacity pm_folding + macromolecule b3665 (P31441) in the cytosol. production reaction for b3665 (µmol), no gene assigned.
- 2 macromolecule b3665 (P31441) [cytosol] + 64.7539 fwd efficiency ADD_enzyme [cytosol] => 1.176 compartment density for c [cytosol] + 1.176 compartment density for cell [cell]. ADD_enzyme concentration (µmol), encoded by adeD.
- 0.001 N-Formylmethionyl-tRNA [cytosol] + 0.927 GTP [cytosol] + 1.392 H2O [cytosol] + 0.044 L-Alanyl-tRNA(Ala) [cytosol] + 0.006 L-Cysteinyl-tRNA(Cys) [cytosol] + 0.013 L-Aspartyl-tRNA(Asp) [cytosol] + 0.017 L-Glutamyl-tRNA(Glu) [cytosol] + 0.035 L-Phenylalanyl-tRNA(Phe) [cytosol] + 0.052 Glycyl-tRNA(Gly) [cytosol] + 0.003 L-Histidyl-tRNA(His) [cytosol] + 0.039 L-Isoleucyl-tRNA(Ile) [cytosol] + 0.023 L-Lysine-tRNA (Lys) [cytosol] + 0.056 L-Leucyl-tRNA(Leu) [cytosol] + 0.016 L-Methionyl-tRNA (Met) [cytosol] + 0.012 L-Asparaginyl-tRNA(Asn) [cytosol] + 0.01 L-Prolyl-tRNA(Pro) [cytosol] + 0.014 L-Glutaminyl-tRNA(Gln) [cytosol] + 0.014 L-Arginyl-tRNA(Arg) [cytosol] + 0.029 L-Seryl-tRNA(Ser) [cytosol] + 0.024 L-Threonyl-tRNA(Thr) [cytosol] + 0.028 L-Valyl-tRNA(Val) [cytosol] + 0.009 L-Tryptophanyl-tRNA(Trp) [cytosol] + 0.019 L-Tyrosyl-tRNA(Tyr) [cytosol] + 0.463 ATP [cytosol] => 0.017 TRNA(Met) [cytosol] + 0.001 L-Methionine [cytosol] + 0.001 Formate [cytosol] + 0.927 GDP [cytosol] + 1.39 Phosphate [cytosol] + 1.854 H+ [cytosol] + 0.044 TRNA(Ala) [cytosol] + 0.006 TRNA(Cys) [cytosol] + 0.013 TRNA(Asp) [cytosol] + 0.017 TRNA (Glu) [cytosol] + 0.035 TRNA(Phe) [cytosol] + 0.052 TRNA(Gly) [cytosol] + 0.003 TRNA(His) [cytosol] + 0.039 TRNA(Ile) [cytosol] + 0.023 TRNA(Lys) [cytosol] + 0.056 TRNA(Leu) [cytosol] + 0.012 TRNA Asn C10H17O10PR2 [cytosol] + 0.01 TRNA(Pro) [cytosol] + 0.014 TRNA(Gln) [cytosol] + 0.014 TRNA(Arg) [cytosol] + 0.029 TRNA(Ser) [cytosol] + 0.024 TRNA(Thr) [cytosol] + 0.028 TRNA(Val) [cytosol] + 0.009 TRNA(Trp) [cytosol] + 0.019 TRNA(Tyr) [cytosol] + 0.463 capacity pm_translation [cytosol] + 0.463 ADP [cytosol] + 0.0463 capacity pm_folding [cytosol] + macromolecule b3666 (P0AGC0) [inner membrane]. production reaction for b3666 (µmol), no gene assigned.
- macromolecule b3666 (P0AGC0) [inner membrane] + 237.6 fwd efficiency G6Pt6_2pp_enzyme [cytosol] => 0.463 compartment density for im [inner membrane] + 0.463 compartment density for cell [cell]. G6Pt6_2pp_enzyme concentration (µmol), encoded by uhpT.
- macromolecule b3666 (P0AGC0) [inner membrane] + 15.84 fwd efficiency GAM6Pt6_2pp_enzyme [cytosol] => 0.463 compartment density for im [inner membrane] + 0.463 compartment density for cell [cell]. GAM6Pt6_2pp_enzyme concentration (µmol), encoded by uhpT.
- macromolecule b3666 (P0AGC0) [inner membrane] + 15.84 fwd efficiency MAN6Pt6_2pp_enzyme [cytosol] => 0.463 compartment density for im [inner membrane] + 0.463 compartment density for cell [cell]. MAN6Pt6_2pp_enzyme concentration (µmol), encoded by uhpT.
- macromolecule b3666 (P0AGC0) [inner membrane] + 15.84 fwd efficiency F6Pt6_2pp_enzyme [cytosol] => 0.463 compartment density for im [inner membrane] + 0.463 compartment density for cell [cell]. F6Pt6_2pp_enzyme concentration (µmol), encoded by uhpT.
- 0.001 N-Formylmethionyl-tRNA + 0.193 GTP + 0.291 H2O + 0.003 L-Alanyl-tRNA(Ala) + 0.002 L-Cysteinyl-tRNA(Cys) + 0.008 L-Aspartyl-tRNA(Asp) + 0.004 L-Glutamyl-tRNA(Glu) + 0.005 L-Phenylalanyl-tRNA(Phe) + 0.003 Glycyl-tRNA(Gly) + 0.004 L-Histidyl-tRNA(His) + 0.007 L-Isoleucyl-tRNA(Ile) + 0.004 L-Lysine-tRNA (Lys) + 0.009 L-Leucyl-tRNA(Leu) + 0.004 L-Methionyl-tRNA (Met) + 0.007 L-Asparaginyl-tRNA(Asn) + 0.003 L-Prolyl-tRNA(Pro) + 0.008 L-Glutaminyl-tRNA(Gln) + 0.005 L-Arginyl-tRNA(Arg) + 0.004 L-Seryl-tRNA(Ser) + 0.005 L-Threonyl-tRNA(Thr) + 0.01 L-Valyl-tRNA(Val) + 0.001 L-Tryptophanyl-tRNA(Trp) + 0.096 ATP => 0.005 TRNA(Met) + 0.001 L-Methionine + 0.001 Formate + 0.193 GDP + 0.289 Phosphate + 0.386 H+ + 0.003 TRNA(Ala) + 0.002 TRNA(Cys) + 0.008 TRNA(Asp) + 0.004 TRNA (Glu) + 0.005 TRNA(Phe) + 0.003 TRNA(Gly) + 0.004 TRNA(His) + 0.007 TRNA(Ile) + 0.004 TRNA(Lys) + 0.009 TRNA(Leu) + 0.007 TRNA Asn C10H17O10PR2 + 0.003 TRNA(Pro) + 0.008 TRNA(Gln) + 0.005 TRNA(Arg) + 0.004 TRNA(Ser) + 0.005 TRNA(Thr) + 0.01 TRNA(Val) + 0.001 TRNA(Trp) + 0.096 capacity pm_translation + 0.096 ADP + 0.0096 capacity pm_folding + macromolecule b3670 (P0ADF8) in the cytosol. production reaction for b3670 (µmol), no gene assigned.
- 2 macromolecule b3670 (P0ADF8) [cytosol] + 2 macromolecule b3671 (P08142) [cytosol] + 203.851 fwd efficiency ACLS_iso2_enzyme [cytosol] => 1.316 compartment density for c [cytosol] + 1.316 compartment density for cell [cell]. ACLS_iso2_enzyme concentration (µmol), encoded by ilvN and ilvB.
- 2 macromolecule b3670 (P0ADF8) [cytosol] + 2 macromolecule b3671 (P08142) [cytosol] + 203.851 fwd efficiency ACHBS_iso2_enzyme [cytosol] => 1.316 compartment density for c [cytosol] + 1.316 compartment density for cell [cell]. ACHBS_iso2_enzyme concentration (µmol), encoded by ilvN and ilvB.
- 0.001 N-Formylmethionyl-tRNA + 1.125 GTP + 1.689 H2O + 0.071 L-Alanyl-tRNA(Ala) + 0.009 L-Cysteinyl-tRNA(Cys) + 0.029 L-Aspartyl-tRNA(Asp) + 0.03 L-Glutamyl-tRNA(Glu) + 0.017 L-Phenylalanyl-tRNA(Phe) + 0.045 Glycyl-tRNA(Gly) + 0.014 L-Histidyl-tRNA(His) + 0.047 L-Isoleucyl-tRNA(Ile) + 0.018 L-Lysine-tRNA (Lys) + 0.047 L-Leucyl-tRNA(Leu) + 0.021 L-Methionyl-tRNA (Met) + 0.019 L-Asparaginyl-tRNA(Asn) + 0.037 L-Prolyl-tRNA(Pro) + 0.034 L-Glutaminyl-tRNA(Gln) + 0.024 L-Arginyl-tRNA(Arg) + 0.023 L-Seryl-tRNA(Ser) + 0.029 L-Threonyl-tRNA(Thr) + 0.034 L-Valyl-tRNA(Val) + 0.004 L-Tryptophanyl-tRNA(Trp) + 0.01 L-Tyrosyl-tRNA(Tyr) + 0.001 Magnesium + 0.001 Thiamine diphosphate + 0.562 ATP => 0.022 TRNA(Met) + 0.001 L-Methionine + 0.001 Formate + 1.125 GDP + 1.687 Phosphate + 2.25 H+ + 0.071 TRNA(Ala) + 0.009 TRNA(Cys) + 0.029 TRNA(Asp) + 0.03 TRNA (Glu) + 0.017 TRNA(Phe) + 0.045 TRNA(Gly) + 0.014 TRNA(His) + 0.047 TRNA(Ile) + 0.018 TRNA(Lys) + 0.047 TRNA(Leu) + 0.019 TRNA Asn C10H17O10PR2 + 0.037 TRNA(Pro) + 0.034 TRNA(Gln) + 0.024 TRNA(Arg) + 0.023 TRNA(Ser) + 0.029 TRNA(Thr) + 0.034 TRNA(Val) + 0.004 TRNA(Trp) + 0.01 TRNA(Tyr) + 0.562 capacity pm_translation + 0.562 ADP + 0.0562 capacity pm_folding + macromolecule b3671 (P08142) in the cytosol. production reaction for b3671 (µmol), no gene assigned.
- 0.001 N-Formylmethionyl-tRNA [cytosol] + 1.143 GTP [cytosol] + 1.716 H2O [cytosol] + 0.054 L-Alanyl-tRNA(Ala) [cytosol] + 0.005 L-Cysteinyl-tRNA(Cys) [cytosol] + 0.016 L-Aspartyl-tRNA(Asp) [cytosol] + 0.01 L-Glutamyl-tRNA(Glu) [cytosol] + 0.04 L-Phenylalanyl-tRNA(Phe) [cytosol] + 0.053 Glycyl-tRNA(Gly) [cytosol] + 0.007 L-Histidyl-tRNA(His) [cytosol] + 0.055 L-Isoleucyl-tRNA(Ile) [cytosol] + 0.022 L-Lysine-tRNA (Lys) [cytosol] + 0.071 L-Leucyl-tRNA(Leu) [cytosol] + 0.019 L-Methionyl-tRNA (Met) [cytosol] + 0.019 L-Asparaginyl-tRNA(Asn) [cytosol] + 0.025 L-Prolyl-tRNA(Pro) [cytosol] + 0.017 L-Glutaminyl-tRNA(Gln) [cytosol] + 0.016 L-Arginyl-tRNA(Arg) [cytosol] + 0.03 L-Seryl-tRNA(Ser) [cytosol] + 0.032 L-Threonyl-tRNA(Thr) [cytosol] + 0.051 L-Valyl-tRNA(Val) [cytosol] + 0.01 L-Tryptophanyl-tRNA(Trp) [cytosol] + 0.019 L-Tyrosyl-tRNA(Tyr) [cytosol] + 0.571 ATP [cytosol] => 0.02 TRNA(Met) [cytosol] + 0.001 L-Methionine [cytosol] + 0.001 Formate [cytosol] + 1.143 GDP [cytosol] + 1.714 Phosphate [cytosol] + 2.286 H+ [cytosol] + 0.054 TRNA(Ala) [cytosol] + 0.005 TRNA(Cys) [cytosol] + 0.016 TRNA(Asp) [cytosol] + 0.01 TRNA (Glu) [cytosol] + 0.04 TRNA(Phe) [cytosol] + 0.053 TRNA(Gly) [cytosol] + 0.007 TRNA(His) [cytosol] + 0.055 TRNA(Ile) [cytosol] + 0.022 TRNA(Lys) [cytosol] + 0.071 TRNA(Leu) [cytosol] + 0.019 TRNA Asn C10H17O10PR2 [cytosol] + 0.025 TRNA(Pro) [cytosol] + 0.017 TRNA(Gln) [cytosol] + 0.016 TRNA(Arg) [cytosol] + 0.03 TRNA(Ser) [cytosol] + 0.032 TRNA(Thr) [cytosol] + 0.051 TRNA(Val) [cytosol] + 0.01 TRNA(Trp) [cytosol] + 0.019 TRNA(Tyr) [cytosol] + 0.571 capacity pm_translation [cytosol] + 0.571 ADP [cytosol] + 0.0571 capacity pm_folding [cytosol] + macromolecule b3679 (P31448) [inner membrane]. production reaction for b3679 (µmol), no gene assigned.
- macromolecule b3679 (P31448) [inner membrane] + 15.84 fwd efficiency INOSTt4pp_enzyme [cytosol] => 0.571 compartment density for im [inner membrane] + 0.571 compartment density for cell [cell]. INOSTt4pp_enzyme concentration (µmol), encoded by yidK.
- 0.001 N-Formylmethionyl-tRNA [cytosol] + 0.861 GTP [cytosol] + 1.293 H2O [cytosol] + 0.042 L-Alanyl-tRNA(Ala) [cytosol] + 0.005 L-Cysteinyl-tRNA(Cys) [cytosol] + 0.011 L-Aspartyl-tRNA(Asp) [cytosol] + 0.01 L-Glutamyl-tRNA(Glu) [cytosol] + 0.033 L-Phenylalanyl-tRNA(Phe) [cytosol] + 0.047 Glycyl-tRNA(Gly) [cytosol] + 0.004 L-Histidyl-tRNA(His) [cytosol] + 0.034 L-Isoleucyl-tRNA(Ile) [cytosol] + 0.015 L-Lysine-tRNA (Lys) [cytosol] + 0.049 L-Leucyl-tRNA(Leu) [cytosol] + 0.013 L-Methionyl-tRNA (Met) [cytosol] + 0.009 L-Asparaginyl-tRNA(Asn) [cytosol] + 0.018 L-Prolyl-tRNA(Pro) [cytosol] + 0.01 L-Glutaminyl-tRNA(Gln) [cytosol] + 0.017 L-Arginyl-tRNA(Arg) [cytosol] + 0.021 L-Seryl-tRNA(Ser) [cytosol] + 0.027 L-Threonyl-tRNA(Thr) [cytosol] + 0.036 L-Valyl-tRNA(Val) [cytosol] + 0.014 L-Tryptophanyl-tRNA(Trp) [cytosol] + 0.015 L-Tyrosyl-tRNA(Tyr) [cytosol] + 0.43 ATP [cytosol] => 0.014 TRNA(Met) [cytosol] + 0.001 L-Methionine [cytosol] + 0.001 Formate [cytosol] + 0.861 GDP [cytosol] + 1.291 Phosphate [cytosol] + 1.722 H+ [cytosol] + 0.042 TRNA(Ala) [cytosol] + 0.005 TRNA(Cys) [cytosol] + 0.011 TRNA(Asp) [cytosol] + 0.01 TRNA (Glu) [cytosol] + 0.033 TRNA(Phe) [cytosol] + 0.047 TRNA(Gly) [cytosol] + 0.004 TRNA(His) [cytosol] + 0.034 TRNA(Ile) [cytosol] + 0.015 TRNA(Lys) [cytosol] + 0.049 TRNA(Leu) [cytosol] + 0.009 TRNA Asn C10H17O10PR2 [cytosol] + 0.018 TRNA(Pro) [cytosol] + 0.01 TRNA(Gln) [cytosol] + 0.017 TRNA(Arg) [cytosol] + 0.021 TRNA(Ser) [cytosol] + 0.027 TRNA(Thr) [cytosol] + 0.036 TRNA(Val) [cytosol] + 0.014 TRNA(Trp) [cytosol] + 0.015 TRNA(Tyr) [cytosol] + 0.43 capacity pm_translation [cytosol] + 0.43 ADP [cytosol] + 0.043 capacity pm_folding [cytosol] + macromolecule b3691 (P0AA76) [inner membrane]. production reaction for b3691 (µmol), no gene assigned.
- macromolecule b3691 (P0AA76) [inner membrane] + 15.84 fwd efficiency GALCTNt2pp_enzyme [cytosol] => 0.43 compartment density for im [inner membrane] + 0.43 compartment density for cell [cell]. GALCTNt2pp_enzyme concentration (µmol), encoded by dgoT.
- 0.001 N-Formylmethionyl-tRNA + 0.585 GTP + 0.879 H2O + 0.035 L-Alanyl-tRNA(Ala) + 0.005 L-Cysteinyl-tRNA(Cys) + 0.012 L-Aspartyl-tRNA(Asp) + 0.015 L-Glutamyl-tRNA(Glu) + 0.007 L-Phenylalanyl-tRNA(Phe) + 0.025 Glycyl-tRNA(Gly) + 0.011 L-Histidyl-tRNA(His) + 0.014 L-Isoleucyl-tRNA(Ile) + 0.004 L-Lysine-tRNA (Lys) + 0.028 L-Leucyl-tRNA(Leu) + 0.008 L-Methionyl-tRNA (Met) + 0.011 L-Asparaginyl-tRNA(Asn) + 0.012 L-Prolyl-tRNA(Pro) + 0.015 L-Glutaminyl-tRNA(Gln) + 0.014 L-Arginyl-tRNA(Arg) + 0.021 L-Seryl-tRNA(Ser) + 0.019 L-Threonyl-tRNA(Thr) + 0.024 L-Valyl-tRNA(Val) + 0.006 L-Tryptophanyl-tRNA(Trp) + 0.006 L-Tyrosyl-tRNA(Tyr) + 0.292 ATP => 0.009 TRNA(Met) + 0.001 L-Methionine + 0.001 Formate + 0.585 GDP + 0.877 Phosphate + 1.17 H+ + 0.035 TRNA(Ala) + 0.005 TRNA(Cys) + 0.012 TRNA(Asp) + 0.015 TRNA (Glu) + 0.007 TRNA(Phe) + 0.025 TRNA(Gly) + 0.011 TRNA(His) + 0.014 TRNA(Ile) + 0.004 TRNA(Lys) + 0.028 TRNA(Leu) + 0.011 TRNA Asn C10H17O10PR2 + 0.012 TRNA(Pro) + 0.015 TRNA(Gln) + 0.014 TRNA(Arg) + 0.021 TRNA(Ser) + 0.019 TRNA(Thr) + 0.024 TRNA(Val) + 0.006 TRNA(Trp) + 0.006 TRNA(Tyr) + 0.292 capacity pm_translation + 0.292 ADP + 0.0292 capacity pm_folding + macromolecule b3693 (P31459) in the cytosol. production reaction for b3693 (µmol), no gene assigned.
- macromolecule b3693 (P31459) [cytosol] + 24.2352 fwd efficiency DDGALK_enzyme [cytosol] => 0.292 compartment density for c [cytosol] + 0.292 compartment density for cell [cell]. DDGALK_enzyme concentration (µmol), encoded by dgoK.